Galactose metabolism in an organism or community that the file does not name
Subsystem of SRR9222152.asm1 (Gibbons-Lab/2021_microbiome_course_data), a genome-scale metabolic model of an organism or community that the file does not name. It holds 6 reactions and 6 genes.
The model file names no subsystems; reactions are grouped by the subsystem or pathway that their identifiers have in BiGG, VMH, KEGG or MetaCyc, so a group may be only a fragment of its pathway.

reaction | equation | compartment | EC | gene rule | PMID
Galactose-6-phosphate isomerase | D-Galactose 6-phosphate <-> D-Tagatose 6-phosphate | cytosol | - | k141_103_6 | -
CT6PT | CTP + D-Tagatose 6-phosphate -> CDP + H+ + D-Tagatose 1,6-biphosphate | cytosol | - | k141_1081_104 | -
IT6PT | ITP + D-Tagatose 6-phosphate -> H+ + IDP + D-Tagatose 1,6-biphosphate | cytosol | - | k141_103_19 | -
UT6PT | D-Tagatose 6-phosphate + UTP -> H+ + D-Tagatose 1,6-biphosphate + UDP | cytosol | - | k141_1081_104 | -
Aldose 1-epimerase (galactose) | Beta D-Galactose -> D-Galactose | cytosol | 5.1.3.3 | k141_103_11 or k141_1866_46 | -
Raffinose galactohydrolase | H2O + Raffinose -> D-Galactose + Sucrose | cytosol | 3.2.1.22 | k141_584_34 | -